A KEGG organism pathway
Organism: Paenibacillus sp. FSL H7-0357 (Prokaryotes > Bacteria > Bacilli > Paenibacillus)
Projected from a reference pathway through KEGG orthologs, so not all of it need apply to this organism.

Reactions:
* Acetyl-CoA <=> Acetoacetyl-CoA. 2 Acetyl-CoA <=> CoA + Acetoacetyl-CoA (R00238, EC 2.3.1.9). Catalysed by acetyl-CoA C-acetyltransferase: H70357_17535, H70357_28080.
* Succinate <=> Fumarate. Quinone + Succinate <=> Hydroquinone + Fumarate (R02164, EC 1.3.5.1). Catalysed by succinate dehydrogenase flavoprotein subunit: sdhA (H70357_28915); succinate dehydrogenase iron-sulfur subunit: sdhB (H70357_28910); succinate dehydrogenase cytochrome b subunit: H70357_28920.
* Pyruvate => Acetyl-CoA. Acetyl-CoA + Formate <=> CoA + Pyruvate (R00212, EC 2.3.1.54). Catalysed by formate C-acetyltransferase: H70357_25220.
* Pyruvate => (S)-2-Acetolactate. (S)-2-Acetolactate + CO2 <=> 2 Pyruvate (R00226, EC 2.2.1.6). Catalysed by acetolactate synthase I/II/III large subunit: H70357_07220, H70357_17780; acetolactate synthase I/III small subunit: H70357_07225.
* Diacetyl => (S)-Acetoin. Diacetyl + NADH + H+ <=> (S)-Acetoin + NAD+ (R09078, EC 1.1.1.304). Catalysed by meso-butanediol dehydrogenase / (S,S)-butanediol dehydrogenase / diacetyl reductase: H70357_08335.
* (S)-Acetoin <=> (S,S)-Butane-2,3-diol. (S,S)-Butane-2,3-diol + NAD+ <=> (S)-Acetoin + NADH + H+ (R03707, EC 1.1.1.76). Catalysed by meso-butanediol dehydrogenase / (S,S)-butanediol dehydrogenase / diacetyl reductase: H70357_08335.
* Pyruvate => Acetyl-CoA. 2 Reduced ferredoxin + Acetyl-CoA + CO2 + 2 H+ <=> 2 Oxidized ferredoxin + Pyruvate + CoA (R01196, EC 1.2.7.1). Catalysed by pyruvate ferredoxin oxidoreductase alpha subunit: H70357_20695; pyruvate ferredoxin oxidoreductase gamma subunit: H70357_20700.
* Butanal => Butanoyl-CoA. Butanal + CoA + NAD+ <=> Butanoyl-CoA + NADH + H+ (R01172, EC 1.2.1.10). Catalysed by acetaldehyde dehydrogenase / alcohol dehydrogenase: H70357_25225.
* Crotonoyl-CoA => Butanoyl-CoA. Butanoyl-CoA + NAD+ <=> Crotonoyl-CoA + NADH + H+ (R01171, EC 1.3.1.44). Catalysed by enoyl-[acyl-carrier protein] reductase / trans-2-enoyl-CoA reductase (NAD+): H70357_27540.
* (S)-3-Hydroxybutanoyl-CoA <=> Acetoacetyl-CoA. (S)-3-Hydroxybutanoyl-CoA + NADP+ <=> Acetoacetyl-CoA + NADPH + H+ (R01976, EC 1.1.1.157). Catalysed by 3-hydroxybutyryl-CoA dehydrogenase: H70357_19035, H70357_23415.
* (R)-3-Hydroxybutanoyl-CoA <=> Crotonoyl-CoA. (R)-3-Hydroxybutanoyl-CoA <=> Crotonoyl-CoA + H2O (R03027, EC 4.2.1.55). Catalysed by 3-hydroxybutyryl-CoA dehydratase: H70357_17545.
* meso-2,3-Butanediol <=> (R)-Acetoin. meso-2,3-Butanediol + NAD+ <=> (R)-Acetoin + NADH + H+ (R10505, EC 1.1.1.-). Catalysed by meso-butanediol dehydrogenase / (S,S)-butanediol dehydrogenase / diacetyl reductase: H70357_08335.

Name of this pathway: Butanoate metabolism - Paenibacillus sp. FSL H7-0357
KEGG pathway paeh00650
Class: Metabolism > Carbohydrate metabolism
